Thiamine metabolism in Bacteroides caccae CL03T12C61
Subsystem of 997873.77 (emmamglass/PATHGENN), a genome-scale metabolic model of Bacteroides caccae CL03T12C61. It holds 8 reactions and 18 genes.
The model file names no subsystems; reactions are grouped by the subsystem or pathway that their identifiers have in BiGG, VMH, KEGG or MetaCyc, so a group may be only a fragment of its pathway.
Identifiers like pru:PRU_2766 are KEGG genes, often of other species, which seem to stand in for this genome's matching genes.

- Toxopyrimidine + ATP <-> ADP + H+ + 4-Amino-5-phosphomethyl-2-methylpyrimidine in the cytosol. Hydroxymethylpyrimidine Kinase (Phosphorylating) (EC 2.7.1.49), encoded by pru:PRU_2766 or pdn:HMPREF9137_0302 or pit:PIN17_A0736 or peo:AS203_08770 or pmz:HMPREF0659_A6270 or pdt:Prede_1751 or bcac:CGC64_13295.
- 4-Amino-5-phosphomethyl-2-methylpyrimidine + ATP <-> 4-Amino-2-methyl-5-diphosphomethylpyrimidine + ADP in the cytosol. Hydroxymethylpyrimidine Phosphokinase (EC 2.7.4.7), encoded by pru:PRU_2766 or pdn:HMPREF9137_0302 or pit:PIN17_A0736 or peo:AS203_08770 or pmz:HMPREF0659_A6270 or pdt:Prede_1751 or bcac:CGC64_13295.
- 4-Methyl-5--2-phosphoethyl-thiazole + H+ + 4-Amino-2-methyl-5-diphosphomethylpyrimidine <-> PPi + Thiamine phosphate in the cytosol. Tmp-Ppase (EC 2.5.1.3), encoded by bcac:CGC64_12250 or bcac:CGC64_12275.
- Thiamine phosphate + H2O -> Thiamin + Phosphate + H+ in the cytosol. Rxnqt-4191.D (EC 3.1.3.-, 3.1.3.100, 3.1.3.2), encoded by bcac:CGC64_00370 or bcac:CGC64_00465 or psuu:Psuf_007680 or bcac:CGC64_05410 or llm:llmg_1854.
- ATP + Thiamin <-> AMP + TPP + H+ in the cytosol. Thiamine Pyrophosphokinase (EC 2.7.6.2), encoded by bcac:CGC64_06560.
- H2O + TPP <-> Phosphate + H+ + Thiamine phosphate in the cytosol. Thiamin Diphosphate Phosphohydrolase (EC 3.6.1.15), encoded by bcac:CGC64_00370 or psuu:Psuf_007680.
- ATP + Thiamine phosphate -> ADP + TPP in the cytosol. ATP:thiamin-phosphate phosphotransferase (EC 2.7.4.16), encoded by bcac:CGC64_17340.
- Pyruvate + H+ + Glyceraldehyde3-phosphate -> CO2 + 1-deoxy-D-xylulose5-phosphate in the cytosol. 1-Deoxy-D-Xylulose-5-Phosphate Synthase (EC 2.2.1.7), encoded by bcac:CGC64_15300 or bcac:CGC64_07010.

Genes: pru:PRU_2766, pdn:HMPREF9137_0302, pit:PIN17_A0736, peo:AS203_08770, pmz:HMPREF0659_A6270, pdt:Prede_1751, bcac:CGC64_13295, bcac:CGC64_00370, bcac:CGC64_00465, psuu:Psuf_007680, bcac:CGC64_05410, llm:llmg_1854, bcac:CGC64_12250, bcac:CGC64_12275, bcac:CGC64_17340, bcac:CGC64_15300, bcac:CGC64_07010, bcac:CGC64_06560